Cardiolipin Biosynthesis CL(a-13:0/18:2(9Z,11Z)/i-18:0/i-19:0) (SMP0043550, PW044454)

Organism: Homo sapiens
Category: Metabolite Pathway / Disease

Steps:
1. NADH + Dihydroxyacetone phosphate + Hydrogen Ion => NAD + Glycerol 3-phosphate; catalysed by Glycerol-3-phosphate dehydrogenase [NAD(+)], cytoplasmic (GPD1)
2. Anteisotridecanoyl-CoA + Glycerol 3-phosphate => Coenzyme A + LPA(a-13:0/0:0); catalysed by Glycerol-3-phosphate acyltransferase 1, mitochondrial (GPAM)
3. LPA(a-13:0/0:0) + (9Z,11Z)-Octadecadienoyl-CoA => Coenzyme A + PA(a-13:0/18:2(9Z,11Z)); catalysed by 1-acyl-sn-glycerol-3-phosphate acyltransferase epsilon (AGPAT5)
4. Cytidine triphosphate + PA(a-13:0/18:2(9Z,11Z)) => CDP-DG(a-13:0/18:2(9Z,11Z)) + Pyrophosphate; catalysed by Phosphatidate cytidylyltransferase 2 (CDS2); EC 2.7.7.41
5. CDP-DG(a-13:0/18:2(9Z,11Z)) + Glycerol 3-phosphate => Cytidine monophosphate + PGP(a-13:0/18:2(9Z,11Z)); catalysed by CDP-diacylglycerol--glycerol-3-phosphate 3-phosphatidyltransferase, mitochondrial (PGS1); EC 2.7.8.5
6. Water + PGP(a-13:0/18:2(9Z,11Z)) => PG(a-13:0/18:2(9Z,11Z)) + Phosphate; catalysed by Phosphatidylglycerophosphatase and protein-tyrosine phosphatase 1 (PTPMT1)
7. PG(a-13:0/18:2(9Z,11Z)) + CDP-DG(i-18:0/i-19:0) => Cytidine monophosphate + CL(a-13:0/18:2(9Z,11Z)/i-18:0/i-19:0); catalysed by Cardiolipin synthase (CRLS1)

Linked pathways:
Glycolysis via Dihydroxyacetone phosphate

Proteins:
Phosphatidate cytidylyltransferase 2 (CDS2, O95674); Cardiolipin synthase (CRLS1, Q9UJA2); CDP-diacylglycerol--glycerol-3-phosphate 3-phosphatidyltransferase, mitochondrial (PGS1, Q32NB8); Glycerol-3-phosphate acyltransferase 1, mitochondrial (GPAM, Q9HCL2); Glycerol-3-phosphate dehydrogenase [NAD(+)], cytoplasmic (GPD1, P21695); Phosphatidylglycerophosphatase and protein-tyrosine phosphatase 1 (PTPMT1, Q8WUK0); 1-acyl-sn-glycerol-3-phosphate acyltransferase epsilon (AGPAT5, Q9NUQ2)

Metabolites:
(9Z,11Z)-Octadecadienoyl-CoA; Anteisotridecanoyl-CoA; CDP-DG(a-13:0/18:2(9Z,11Z)); CDP-DG(i-18:0/i-19:0); CL(a-13:0/18:2(9Z,11Z)/i-18:0/i-19:0); Coenzyme A; Cytidine monophosphate; Cytidine triphosphate; Dihydroxyacetone phosphate; Glycerol 3-phosphate; Hydrogen Ion; LPA(a-13:0/0:0); NAD; NADH; PA(a-13:0/18:2(9Z,11Z)); PG(a-13:0/18:2(9Z,11Z)); PGP(a-13:0/18:2(9Z,11Z)); Phosphate; Pyrophosphate; Water

Summary:
Cardiolipin (CL) is an important component of the inner mitochondrial membrane where it constitutes about 20% of the total lipid composition. It is essential for the optimal function of numerous enzymes that are involved in mitochondrial energy metabolism. (Wikipedia) Cardiolipin biosynthesis occurs mainly in the mitochondria, but there also exists an alternative synthesis route for CDP-diacylglycerol that takes place in the endoplasmic reticulum. This second route may supplement this pathway. All membrane-localized enzymes are coloured dark green in the image. First, dihydroxyacetone phosphate (or glycerone phosphate) from glycolysis is used by the cytosolic enzyme glycerol-3-phosphate dehydrogenase [NAD(+)] to synthesize sn-glycerol 3-phosphate. Second, the mitochondrial outer membrane enzyme glycerol-3-phosphate acyltransferase esterifies an acyl-group to the sn-1 position of sn-glycerol 3-phosphate to form 1-acyl-sn-glycerol 3-phosphate (lysophosphatidic acid or LPA). Third, the enzyme 1-acyl-sn-glycerol-3-phosphate acyltransferase converts LPA into phosphatidic acid (PA or 1,2-diacyl-sn-glycerol 3-phosphate) by esterifying an acyl-group to the sn-2 position of the glycerol backbone. PA is then transferred to the inner mitochondrial membrane to continue cardiolipin synthesis. Fourth, magnesium-dependent phosphatidate cytidylyltransferase catalyzes the conversion of PA into CDP-diacylglycerol. Fifth, CDP-diacylglycerol--glycerol-3-phosphate 3-phosphatidyltransferase synthesizes phosphatidylglycerophosphate (PGP). Sixth, phosphatidylglycerophosphatase and protein-tyrosine phosphatase dephosphorylates PGP to form phosphatidylglycerol (PG). Last, cardiolipin synthase catalyzes the synthesis of cardiolipin by transferring a phosphatidyl group from a second CDP-diacylglycerol to PG. It requires a divalent metal cation cofactor. Newly synthesized cardiolipins undergo remodeling, a process carried out by the enzyme tafazzin. A mutated tafazzin gene disrupts this post-synthetic remodeling and causes Barth syndrome (BTHS), an X-linked human disease (PMID: 16973164). BTHS patients seem to lack acyl specificity and consequently, many potential cardiolipin species can exist (PMID: 16226238).

References:
PMID 16678169, PMID 21173190, PMID 22409430, PMID 18238778, PMID 16460752, PMID 24549054, PMID 7772607, PMID 14702039, PMID 17974005